A KEGG organism pathway
Organism: Caballeronia sp. NK8 (Prokaryotes > Bacteria > Betaproteobacteria > Caballeronia)
Genes are placed on KEGG's reference pathway by orthology. The organism may not use every step.

## Genes
ddpX (NK8_11800): D-alanyl-D-alanine dipeptidase [K08641; EC 3.4.13.22]
NK8_24100: D-alanine--D-alanine ligase [K01921; EC 6.3.2.4]
alr (NK8_11220): alanine racemase [K01775; EC 5.1.1.1]
alr (NK8_52650): alanine racemase [K01775; EC 5.1.1.1]
alr (NK8_57350): alanine racemase [K01775; EC 5.1.1.1]
murF (NK8_24160): UDP-N-acetylmuramoyl-tripeptide--D-alanyl-D-alanine ligase [K01929; EC 6.3.2.10]
NK8_24150: phospho-N-acetylmuramoyl-pentapeptide-transferase [K01000; EC 2.7.8.13]
murG (NK8_24120): undecaprenyldiphospho-muramoylpentapeptide beta-N-acetylglucosaminyltransferase [K02563; EC 2.4.1.227]

Name of this pathway: Vancomycin resistance - Caballeronia sp. NK8
KEGG pathway cabk01502
Class: Human Diseases > Drug resistance: antimicrobial

Vancomycin (VCM) is a glycopeptide antibiotic agent that inhibits the synthesis of peptidolgycan in the production of bacterial cell walls. It is active in most Gram-positive bacteria and acts by binding to the D-Ala-D-Ala C-terminus of pentapeptide, thus blocking the addition of subunits to the peptidoglycan backbone. The resistance to VCM was first described among enterococci in the late 1980s in Europe. Subsequently, vancomycin-resistant enteococci (VRE) have been observed in many countries. The genes encoding resistance are carried on plasmids that can tranfer themselves from cell to cell and on tranponsons that can jump from plamids to the chromosome. Up to now, at least six resistance operon types are characterized, namely VanA, VanB, VanC, VanD, VanE and VanG. The VanA and VanB operons are detected on plasmids or in the chromosome, whereas the rest are found in the chromosome. In addition, Streptomyces, which is non-pathogenic, non-glycopeptide-producing actinomycete, also shows high-level resistance to VCM. In Streptomyces, novel genes (vanK and vanJ) are characterized with no counterparts found in the resistance clusters of pathogenic bacteria. The expression of vancomycin resistance pathway is induced by the VanS-VanR two component system, and D-Ala-D-Lac or D-Ala-D-Ser dipsipeptides are formed in place of D-Ala-D-Ala dipeptide. Thus, VCM cannot bind to pentadepsipeptide[D-Lac] or pentadepsipeptide[D-Ser]. The D-Ala-D-Lac variation shows high levels of resistance to VCM, especially in VanA type, wheras the D-Ala-D-Ser variation shows low levels of resistance. The modified pepidoglycan can interact with cross-linking enzymes (PBPs), thus cell wall is successfully formed.
